(5Z)-dodecenoate biosynthesis II in an organism or community that the file does not name
Subsystem of Pelethosoma_merdigallinarum_corn_gapFilled_adapted (ParkinsonLab/Chicken_microbiome), a genome-scale metabolic model of an organism or community that the file does not name. It holds 26 reactions and 1 gene.
The model file names no subsystems; reactions are grouped by the subsystem or pathway that their identifiers have in BiGG, VMH, KEGG or MetaCyc, so a group may be only a fragment of its pathway.

reaction | equation | compartment | EC | gene rule | PMID
Butyryl-[acyl-carrier protein]:malonyl-CoA C-acyltransferase(decarboxylating, oxoacyl- and enoyl-reducing) | H+ + NADH + But-2-enoyl-[acyl-carrier protein] → NAD + Butyryl-ACP | cytosol | 2.3.1.85, 2.3.1.86 | k141_293_10312_9491 | -
butyryl-[acyl-carrier protein]:malonyl-[acyl-carrier-protein] C-acyltransferase (decarboxylating) | H+ + Butyryl-ACP + Malonyl-acyl-carrierprotein- → CO2 + 3-Oxohexanoyl-[acp] + ACP | cytosol | 2.3.1.85, 2.3.1.86 | k141_293_10312_9491 | -
(3R)-3-Hydroxyhexanoyl-[acyl-carrier-protein]:NADP+ oxidoreductase | NADP + D-3-Hydroxyhexanoyl-[acp] ⇌ H+ + NADPH + 3-Oxohexanoyl-[acp] | cytosol | 2.3.1.85, 2.3.1.86 | k141_293_10312_9491 | -
Dodecanoyl-[acyl-carrier protein]:malonyl-CoA C-acyltransferase(decarboxylating, oxoacyl- and enoyl-reducing) | H+ + NADH + (2E)-Dodecenoyl-[acp] → NAD + Dodecanoyl-ACP | cytosol | 2.3.1.85, 2.3.1.86 | k141_293_10312_9491 | -
dodecanoyl-[acyl-carrier-protein]:malonyl-[acyl-carrier-protein] C-acyltransferase (decarboxylating) | H+ + Dodecanoyl-ACP + Malonyl-acyl-carrierprotein- → CO2 + 3-oxotetradecanoyl-acp + ACP | cytosol | 2.3.1.85, 2.3.1.86 | k141_293_10312_9491 | -
(3R)-3-Hydroxytetradecanoyl-[acyl-carrier-protein]:NADP+ oxidoreductase | NADP + HMA ⇌ H+ + NADPH + 3-oxotetradecanoyl-acp | cytosol | 2.3.1.85, 2.3.1.86 | k141_293_10312_9491 | -
(3R)-3-Hydroxybutanoyl-[acyl-carrier-protein] hydro-lyase | D-3-Hydroxyhexanoyl-[acp] ⇌ H2O + (2E)-Hexenoyl-[acp] | cytosol | 2.3.1.85, 2.3.1.86 | k141_293_10312_9491 | -
Hexanoyl-[acyl-carrier protein]:malonyl-CoA C-acyltransferase(decarboxylating, oxoacyl- and enoyl-reducing) | H+ + NADH + (2E)-Hexenoyl-[acp] → NAD + Hexanoyl-ACP | cytosol | 2.3.1.85, 2.3.1.86 | k141_293_10312_9491 | -
hexanoyl-[acyl-carrier protein]:malonyl-[acyl-carrier-protein] C-acyltransferase (decarboxylating) | H+ + Hexanoyl-ACP + Malonyl-acyl-carrierprotein- → CO2 + 3-oxooctanoyl-acp + ACP | cytosol | 2.3.1.85, 2.3.1.86 | k141_293_10312_9491 | -
(3R)-3-Hydroxyoctanoyl-[acyl-carrier-protein]:NADP+ oxidoreductase | NADP + (R)-3-Hydroxyoctanoyl-[acyl-carrier protein] ⇌ H+ + NADPH + 3-oxooctanoyl-acp | cytosol | 2.3.1.85, 2.3.1.86 | k141_293_10312_9491 | -
(3R)-3-Hydroxypalmitoyl-[acyl-carrier-protein] hydro-lyase | R-3-hydroxypalmitoyl-acyl-carrierprotein- ⇌ H2O + (2E)-Hexadecenoyl-[acp] | cytosol | 2.3.1.85, 2.3.1.86 | k141_293_10312_9491 | -
Hexadecanoyl-[acyl-carrier protein]:malonyl-CoA C-acyltransferase(decarboxylating, oxoacyl- and enoyl-reducing) | H+ + NADH + (2E)-Hexadecenoyl-[acp] → NAD + hexadecanoyl-acp | cytosol | 2.3.1.85, 2.3.1.86 | k141_293_10312_9491 | -
(3R)-3-Hydroxybutanoyl-[acyl-carrier-protein] hydro-lyase | (R)-3-Hydroxyoctanoyl-[acyl-carrier protein] → H2O + (2E)-Octenoyl-[acp] | cytosol | 2.3.1.85, 2.3.1.86 | k141_293_10312_9491 | -
Octanoyl-[acyl-carrier protein]:malonyl-CoA C-acyltransferase(decarboxylating, oxoacyl- and enoyl-reducing) | H+ + NADH + (2E)-Octenoyl-[acp] → NAD + Octanoyl-ACP | cytosol | 2.3.1.85, 2.3.1.86 | k141_293_10312_9491 | -
Octanoyl-[acyl-carrier protein]:malonyl-[acyl-carrier-protein] C-acyltransferase (decarboxylating) | H+ + Octanoyl-ACP + Malonyl-acyl-carrierprotein- → CO2 + 3-oxodecanoyl-acp + ACP | cytosol | 2.3.1.85, 2.3.1.86 | k141_293_10312_9491 | -
(3R)-3-Hydroxydecanoyl-[acyl-carrier-protein]:NADP+ oxidoreductase | H+ + NADPH + 3-oxodecanoyl-acp → NADP + (R)-3-Hydroxydecanoyl-[acyl-carrier protein] | cytosol | 2.3.1.85, 2.3.1.86 | k141_293_10312_9491 | -
(3R)-3-Hydroxybutanoyl-[acyl-carrier-protein] hydro-lyase | (R)-3-Hydroxydecanoyl-[acyl-carrier protein] ⇌ H2O + (2E)-Decenoyl-[acp] | cytosol | 2.3.1.85, 2.3.1.86 | k141_293_10312_9491 | -
Decanoyl-[acyl-carrier protein]:malonyl-CoA C-acyltransferase(decarboxylating, oxoacyl- and enoyl-reducing) | H+ + NADH + (2E)-Decenoyl-[acp] → NAD + Decanoyl-ACP | cytosol | 2.3.1.85, 2.3.1.86 | k141_293_10312_9491 | -
Decanoyl-[acyl-carrier protein]:malonyl-[acyl-carrier-protein] C-acyltransferase (decarboxylating) | H+ + Decanoyl-ACP + Malonyl-acyl-carrierprotein- → CO2 + 3-oxododecanoyl-acp + ACP | cytosol | 2.3.1.85, 2.3.1.86 | k141_293_10312_9491 | -
(3R)-3-Hydroxydodecanoyl-[acyl-carrier-protein]:NADP+ oxidoreductase | NADP + D-3-Hydroxydodecanoyl-[acp] ⇌ H+ + NADPH + 3-oxododecanoyl-acp | cytosol | 2.3.1.85, 2.3.1.86 | k141_293_10312_9491 | -
(3R)-3-Hydroxypalmitoyl-[acyl-carrier-protein] hydro-lyase | HMA ⇌ H2O + (2E)-Tetradecenoyl-[acp] | cytosol | 2.3.1.85, 2.3.1.86 | k141_293_10312_9491 | -
Tetradecanoyl-[acyl-carrier protein]:malonyl-CoA C-acyltransferase(decarboxylating, oxoacyl- and enoyl-reducing) | H+ + NADH + (2E)-Tetradecenoyl-[acp] → NAD + Myristoyl-ACP | cytosol | 2.3.1.85, 2.3.1.86 | k141_293_10312_9491 | -
Tetradecanoyl-[acyl-carrier protein]:malonyl-[acyl-carrier-protein] C-acyltransferase (decarboxylating) | H+ + Myristoyl-ACP + Malonyl-acyl-carrierprotein- → CO2 + 3-oxohexadecanoyl-acp + ACP | cytosol | 2.3.1.85, 2.3.1.86 | k141_293_10312_9491 | -
(3R)-3-Hydroxypalmitoyl-[acyl-carrier-protein]:NADP+ oxidoreductase | NADP + R-3-hydroxypalmitoyl-acyl-carrierprotein- ⇌ H+ + NADPH + 3-oxohexadecanoyl-acp | cytosol | 2.3.1.85, 2.3.1.86 | k141_293_10312_9491 | -
(3R)-3-Hydroxybutanoyl-[acyl-carrier protein]:NADP+ oxidoreductase | NADP + (R)-3-Hydroxybutanoyl-[acyl-carrier protein] ⇌ H+ + NADPH + Acetoacetyl-ACP | cytosol | 2.3.1.85, 2.3.1.86 | k141_293_10312_9491 | -
Acyl-[acyl-carrier-protein]:malonyl-[acyl-carrier-protein] C-acyltransferase (decarboxylating) | H+ + Malonyl-acyl-carrierprotein- + Acetyl-ACP → CO2 + Acetoacetyl-ACP + ACP | cytosol | 2.3.1.85, 2.3.1.86 | k141_293_10312_9491 | -